A KEGG organism pathway
Organism: Paenibacillus mucilaginosus 3016 (Prokaryotes > Bacteria > Bacilli > Paenibacillus)
Genes are placed on KEGG's reference pathway by orthology. The organism may not use every step.

[Reactions]
Malonyl-CoA + Acyl-carrier protein => Malonyl-[acyl-carrier protein]. Malonyl-CoA + Acyl-carrier protein <=> CoA + Malonyl-[acyl-carrier protein] (R01626, EC 2.3.1.39). Catalysed by [acyl-carrier-protein] S-malonyltransferase: PM3016_5202.
Apo-[acyl-carrier protein] => Acyl-carrier protein. CoA + Apo-[acyl-carrier protein] <=> Adenosine 3',5'-bisphosphate + Acyl-carrier protein (R01625, EC 2.7.8.7). Catalysed by holo-[acyl-carrier protein] synthase: PM3016_466.

[Other genes on the map]
PM3016_254: fatty acid desaturase type 2 [K03921; EC 1.14.19.2, 1.14.19.11, 1.14.19.26]

The pathway described above: Mycolic acid biosynthesis - Paenibacillus mucilaginosus 3016
KEGG pathway pmq00074
Class: Metabolism > Lipid metabolism
